A KEGG organism pathway
Organism: Bdellovibrio sp. KM01 (Prokaryotes > Bacteria > Bdellovibrionota > Bdellovibrio)
The steps and any description are KEGG's general ones. This genome's genes are matched to them by orthology.

## Reaction sequence 1
1) Glycine + Lipoylprotein <=> [Protein]-S8-aminomethyldihydrolipoyllysine + CO2 (R03425, EC 1.4.4.2). Catalysed by glycine cleavage system P protein (glycine dehydrogenase): gcvP (HW988_15840).
2) [Protein]-S8-aminomethyldihydrolipoyllysine + Tetrahydrofolate <=> Dihydrolipoylprotein + 5,10-Methylenetetrahydrofolate + Ammonia (R04125, EC 2.1.2.10). Catalysed by glycine cleavage system T protein (aminomethyltransferase): gcvT (HW988_15965).
3) Dihydrolipoylprotein => Lipoylprotein. Dihydrolipoylprotein + NAD+ <=> Lipoylprotein + NADH + H+ (R03815, EC 1.8.1.4). Catalysed by dihydrolipoyl dehydrogenase: lpdA (HW988_05710), lpdA (HW988_15515).
4) From the substrate of step 2: Glycine + Tetrahydrofolate => Ammonia + 5,10-Methylenetetrahydrofolate. Glycine + Tetrahydrofolate + NAD+ <=> 5,10-Methylenetetrahydrofolate + Ammonia + CO2 + NADH + H+ (R01221, EC 1.4.1.27). Catalysed by glycine cleavage system P protein (glycine dehydrogenase): gcvP; dihydrolipoyl dehydrogenase: lpdA; glycine cleavage system T protein (aminomethyltransferase): gcvT; glycine cleavage system H protein: gcvH (HW988_15960), HW988_01290.

## Reaction sequence 2
1) L-Serine + L-Homocysteine => L-Cystathionine. L-Serine + L-Homocysteine <=> L-Cystathionine + H2O (R01290, EC 4.2.1.22). Catalysed by cystathionine beta-synthase: HW988_18545.
2) L-Cystathionine <=> L-Cysteine. L-Cystathionine + H2O <=> L-Cysteine + Ammonia + 2-Oxobutanoate (R01001, EC 4.4.1.1). Catalysed by cystathionine gamma-lyase: HW988_18540.

## Further reactions
L-Aspartate => 4-Phospho-L-aspartate. ATP + L-Aspartate <=> ADP + 4-Phospho-L-aspartate (R00480, EC 2.7.2.4). Catalysed by aspartate kinase: lysC (HW988_00725), HW988_02435.
4-Phospho-L-aspartate => L-Aspartate 4-semialdehyde. L-Aspartate 4-semialdehyde + Orthophosphate + NADP+ <=> 4-Phospho-L-aspartate + NADPH + H+ (R02291, EC 1.2.1.11). Catalysed by aspartate-semialdehyde dehydrogenase: HW988_02270.
Glycine <=> L-Serine. 5,10-Methylenetetrahydrofolate + Glycine + H2O <=> Tetrahydrofolate + L-Serine (R00945, EC 2.1.2.1). Catalysed by glycine hydroxymethyltransferase: HW988_09580.
L-Serine => Pyruvate. L-Serine <=> Pyruvate + Ammonia (R00220, EC 4.3.1.19). Catalysed by threonine dehydratase: HW988_14035.
3-Phospho-D-glycerate <=> 3-Phosphonooxypyruvate. 3-Phospho-D-glycerate + NAD+ <=> 3-Phosphonooxypyruvate + NADH + H+ (R01513, EC 1.1.1.95). Catalysed by D-3-phosphoglycerate dehydrogenase / 2-oxoglutarate reductase: serA (HW988_04425), HW988_07175.
L-Threonine <=> Glycine. L-Threonine <=> Glycine + Acetaldehyde (R00751, EC 4.1.2.48). Catalysed by threonine aldolase: HW988_10610.
Glycine <=> L-Allothreonine. L-Allothreonine <=> Glycine + Acetaldehyde (R06171, EC 4.1.2.48). Catalysed by threonine aldolase: HW988_10610.
L-Allothreonine => L-2-Amino-3-oxobutanoic acid. L-Allothreonine + NADP+ <=> L-2-Amino-3-oxobutanoic acid + NADPH + H+ (R10851, EC 1.1.1.381). Catalysed by 3-hydroxy acid dehydrogenase / malonic semialdehyde reductase: HW988_06360.
L-Threonine => 2-Oxobutanoate. L-Threonine <=> 2-Oxobutanoate + Ammonia (R00996, EC 4.3.1.19). Catalysed by threonine dehydratase: HW988_14035.
L-Serine => L-Cysteine. L-Serine + Hydrogen sulfide <=> L-Cysteine + H2O (R00891, EC 4.2.1.22). Catalysed by cystathionine beta-synthase: HW988_18545.
L-Serine => Phosphatidylserine. CDP-diacylglycerol + L-Serine <=> CMP + Phosphatidylserine (R01800, EC 2.7.8.8). Catalysed by CDP-diacylglycerol---serine O-phosphatidyltransferase: pssA (HW988_02265).
2-Phospho-D-glycerate <=> 3-Phospho-D-glycerate (R01518, EC 5.4.2.11). Catalysed by 2,3-bisphosphoglycerate-dependent phosphoglycerate mutase: gpmA (HW988_05765).

The pathway described above: Glycine, serine and threonine metabolism - Bdellovibrio sp. KM01
KEGG pathway bdk00260
Class: Metabolism > Amino acid metabolism

Serine is derived from 3-phospho-D-glycerate, an intermediate of glycolysis, and glycine is derived from serine. Threonine is an essential amino acid, which animals cannot synthesize. In bacteria and plants, threonine is derived from aspartate.

## Modules complete in this genome
Cysteine biosynthesis, homocysteine + serine => cysteine (M00338)
Glycine cleavage system (M00621)
